Phosphatidylethanolamine Biosynthesis PE(20:0/20:4(8Z,11Z,14Z,17Z)) (SMP0082526, PW083544)

Organism: Bos taurus
Category: Metabolite Pathway / Metabolic
Propagated by homology from SMP0015421

Description
Phosphatidylethanolamines (PE) are a class of phospholipids that incorporate a phosphoric acid headgroup into a diacylglycerol backbone. They are the second most abundant phospholipid in eukaryotic cell membranes, and contrary to phosphatidylcholine, it is concentrated with phosphatidylserine in the cell membrane's inner leaflet. In the visualization, all enzymes that are dark green in colour are membrane-localized. The first pathway synthesizes phosphatidylethanolamine from ethanolamine via the Kennedy pathway. First, the cytosol-localized enzyme choline/ethanolamine kinase catalyzes the conversion of choline into phosphocholine. Second, choline-phosphate cytidylyltransferase, localized to the endoplasmic reticulum membrane, catalyzes the conversion of phosphocholine to CDP-choline. Last, choline/ethanolaminephosphotransferase catalyzes phosphatidylcholine biosynthesis from CDP-choline. It requires either magnesium or manganese ions as cofactors. Phosphatidylethanolamine is also synthesized from phosphatidylserine at the mitochondrial inner membrane by phosphatidylserine decarboxylase. Phosphatidylserine, itself, is synthesized using a base-exchange reaction with phosphatidylcholine. This reaction is catalyzed by phosphatidylserine synthase which is located in the endoplasmic reticulum membrane.

Steps
1. Ethanolamine + Adenosine triphosphate => Adenosine diphosphate + Hydrogen Ion + O-Phosphoethanolamine; catalysed by Choline kinase alpha (CHKA); EC 2.7.1.82
2. Cytidine triphosphate + O-Phosphoethanolamine => CDP-Ethanolamine + Pyrophosphate; catalysed by Ethanolamine-phosphate cytidylyltransferase (PCYT2); EC 2.7.7.14
3. CDP-Ethanolamine + DG(20:0/20:4(8Z,11Z,14Z,17Z)/0:0) => Cytidine monophosphate + PE(20:0/20:4(8Z,11Z,14Z,17Z)); catalysed by Ethanolaminephosphotransferase 1 (SELENOI)
4. Transport: PE(20:0/20:4(8Z,11Z,14Z,17Z)) [Endoplasmic Reticulum Membrane] => PE(20:0/20:4(8Z,11Z,14Z,17Z)) [Mitochondrial Inner Membrane]
5. L-Serine + PC(20:0/20:4(8Z,11Z,14Z,17Z)) => PS(20:0/20:4(8Z,11Z,14Z,17Z)) + Choline; catalysed by Phosphatidylserine synthase 1 (PTDSS1); EC 2.7.8.-
6. Transport: PS(20:0/20:4(8Z,11Z,14Z,17Z)) [Endoplasmic Reticulum Membrane] => PS(20:0/20:4(8Z,11Z,14Z,17Z)) [Mitochondrial Inner Membrane]
7. PS(20:0/20:4(8Z,11Z,14Z,17Z)) => PE(20:0/20:4(8Z,11Z,14Z,17Z)) + Carbon dioxide; catalysed by Phosphatidylserine decarboxylase proenzyme, mitochondrial (PISD)

Linked pathways
Phosphatidylcholine Biosynthesis via PC(20:0/20:4(8Z,11Z,14Z,17Z))

Proteins
Phosphatidylserine decarboxylase proenzyme, mitochondrial (PISD, Q58DH2); Ethanolamine-phosphate cytidylyltransferase (PCYT2, Q5EA75); Choline kinase alpha (CHKA, F1MI39); Phosphatidylserine synthase 1 (PTDSS1, Q2KHY9); Ethanolaminephosphotransferase 1 (SELENOI, Q17QM4)

Metabolites
Adenosine diphosphate; Adenosine triphosphate; CDP-Ethanolamine; Carbon dioxide; Choline; Cytidine monophosphate; Cytidine triphosphate; DG(20:0/20:4(8Z,11Z,14Z,17Z)/0:0); Ethanolamine; Hydrogen Ion; L-Serine; O-Phosphoethanolamine; PC(20:0/20:4(8Z,11Z,14Z,17Z)); PE(20:0/20:4(8Z,11Z,14Z,17Z)); PS(20:0/20:4(8Z,11Z,14Z,17Z)); Pyrophosphate

References
PMID 19393038, PMID 16305752, PMID 6859873